peptidoglycan recycling I in an organism or community that the file does not name
Subsystem of Mada85 (Talon-Jost/SynCom), a genome-scale metabolic model of an organism or community that the file does not name. It holds 6 reactions and 4 genes.

- D-Glucosamine1-phosphate <=> D-Glucosamine phosphate in the cytosol. D-Glucosamine 1-phosphate 1,6-phosphomutase (EC 5.4.2.10), encoded by gnl_DSMZ_unitig_0_quiver_consensus_593722_595068.
- Acetyl-CoA + D-Glucosamine1-phosphate => H+ + CoA + N-Acetyl-D-glucosamine1-phosphate in the cytosol. Acetyl-CoA:D-glucosamine-1-phosphate N-acetyltransferase (EC 2.3.1.157), encoded by gnl_DSMZ_unitig_0_quiver_consensus_2597556_2596198.
- UTP + N-Acetyl-D-glucosamine1-phosphate <=> PPi + UDP-N-acetylglucosamine in the cytosol. UTP:N-acetyl-alpha-D-glucosamine-1-phosphate uridylyltransferase (EC 2.7.7.23), encoded by gnl_DSMZ_unitig_0_quiver_consensus_2597556_2596198.
- Phosphoenolpyruvate + UDP-N-acetylglucosamine => Phosphate + UDP-N-acetylglucosamine enolpyruvate in the cytosol. Phosphoenolpyruvate:UDP-N-acetyl-D-glucosamine 1-carboxyvinyl-transferase (EC 2.5.1.7), encoded by gnl_DSMZ_unitig_0_quiver_consensus_1449740_1448457.
- H+ + NADH + UDP-N-acetylglucosamine enolpyruvate => NAD + UDP-MurNAc in the cytosol. UDP-N-acetylmuramate:NADP+ oxidoreductase (EC 1.3.1.98, 1.1.1.158), encoded by gnl_DSMZ_unitig_0_quiver_consensus_533847_534905.
- H+ + NADPH + UDP-N-acetylglucosamine enolpyruvate => NADP + UDP-MurNAc in the cytosol. UDP-N-acetylmuramate:NADP+ oxidoreductase (EC 1.3.1.98, 1.1.1.158), encoded by gnl_DSMZ_unitig_0_quiver_consensus_533847_534905.